Selenocompound metabolism in Providencia alcalifaciens
Subsystem of 126385.6 (emmamglass/ProbioticsAndWomensHealth), a genome-scale metabolic model of Providencia alcalifaciens. It holds 9 reactions and 30 genes.
The model file names no subsystems; reactions are grouped by the subsystem or pathway that their identifiers have in BiGG, VMH, KEGG or MetaCyc, so a group may be only a fragment of its pathway.
Gene identifiers with a prefix, such as mtea:DK419_27425, appear to be sequence matches in KEGG and can belong to other species.

1. ATP:selenate adenylyltransferase, EC 2.7.7.4
   Selenate + ATP ⇌ Adenylylselenate + PPi  (cytosol)
   Genes: mtea:DK419_27425 or mno:Mnod_1799 or sno:Snov_3279 or ksc:CD178_02331 or pcay:FRD00_13355 or pala:CO695_08925 or alus:STSP2_00020 or ars:ADJ73_03155 or rbs:RHODOSMS8_02759 or pala:CO695_08920 or gba:J421_6045

2. Hydrogen selenide:NADP+ oxidoreductase, EC 1.8.1.-, 1.8.1.9
   Selenite + 3 NADPH + 4 H+ ⇌ Selenide + 3 H2O + 3 NADP  (cytosol)
   Genes: dor:Desor_3927 or mtt:Ftrac_2788 or cthm:CFE_1006 or oac:Oscil6304_3910 or pala:CO695_17535 or tac:Ta0984

3. Selenide,Water Dikinase, EC 2.7.9.3
   H2O + ATP + Selenide ⇌ Selenophosphate + Phosphate + AMP + H+  (cytosol)
   Genes: spiu:SPICUR_01395 or pala:CO695_14095

4. Selenocysteine synthase, EC 2.9.1.1
   L-Seryl-tRNA(Sec) + Selenophosphate ⇌ L-Selenocysteinyl-tRNA(Sec) + Phosphate + 2 H+  (cytosol)
   Genes: pala:CO695_07725 or pala:CO695_04770

5. methaneselenol:NADP+ oxidoreductase, EC 1.8.1.9
   Methylselenic acid + 2 NADPH + 3 H+ ⇌ Methaneselenol + 2 H2O + 2 NADP  (cytosol)
   Genes: dor:Desor_3927 or mtt:Ftrac_2788 or cthm:CFE_1006 or oac:Oscil6304_3910 or pala:CO695_17535 or tac:Ta0984

6. Selenomethionine methanethiol-lyase (deaminating), EC 4.4.1.1, 4.4.1.11
   Selenomethionine + H2O ⇌ Methaneselenol + NH3 + 2-Oxobutyrate  (cytosol)
   Genes: pala:CO695_08880 or cbi:CLJ_B0032

7. O-phosphorylhomoserine phosphate-lyase (adding selenocysteine), EC 2.5.1.48
   Selenocysteine + O-Phosphorylhomoserine ⇌ Selenocystathionine + Phosphate  (cytosol)
   Genes: pala:CO695_05220

8. Selenocystathionine L-homocysteine-lyase (deaminating), EC 4.4.1.8
   H2O + Selenocystathionine ⇌ NH3 + Pyruvate + Selenohomocysteine  (cytosol)
   Genes: pala:CO695_01520

9. 5-methyltetrahydropteroyltri-L-glutamate:L-selenohomocysteine Se-methyltransferase, EC 2.1.1.13, 2.1.1.14
   Selenohomocysteine + 5-Methyltetrahydropteroyltri-L-glutamate ⇌ Selenomethionine + Tetrahydropteroyltri-L-glutamate  (cytosol)
   Genes: pala:CO695_10430 or pala:CO695_02730 or daa:AKL17_2636 or pala:CO695_02110 or gry:D7I44_01340